Nitrogen metabolism in Faecalimonas nexilis
Subsystem of 29361.42 (emmamglass/ProbioticsAndWomensHealth), a genome-scale metabolic model of Faecalimonas nexilis. It holds 5 reactions and 12 genes.
The model file names no subsystems; reactions are grouped by the subsystem or pathway that their identifiers have in BiGG, VMH, KEGG or MetaCyc, so a group may be only a fragment of its pathway.
The model names genes by KEGG entries, such as csci:HDCHBGLK_01948. These are probably homologs, not this organism's own genes.

reaction | equation | compartment | EC | gene rule | PMID
ATP:carbamate phosphotransferase | Carbamate + ATP <-> ADP + Carbamoylphosphate | cytosol | 2.7.2.2 | haxi:HAALTHF_04080n or csci:HDCHBGLK_01948 or blau:DQQ01_08890 or blau:DQQ01_08895 | -
ethylnitronate:oxygen 2-oxidoreductase (nitrite-forming) | Ethylnitronate + O2 + FMNH2 + H+ <-> FMN + Acetaldehyde + Nitrite + H2O | cytosol | 1.13.12.16 | abut:Ami103574_14870 or rum:CK1_29260 | -
ammonium-hydroxide:NADP+ oxidoreductase | 3 NADH + 4 H+ + Nitrite -> NH4OH + H2O + 3 NAD | cytosol | 1.7.1.4 | rgn:RGna_12240 | -
reduced ferredoxin:dinitrogen oxidoreductase (ATP-hydrolysing) | N2 + 16 H2O + 16 ATP + 8 Reducedferredoxin <-> 16 ADP + 16 Phosphate + 2 NH3 + 6 H+ + 8 Oxidizedferredoxin + H2 | cytosol | 1.18.6.1 | mmq:MmarC5_1528 or rto:RTO_03610 or cls:CXIVA_15530 | -
Hydroxylamine Reductase (Nadh) | Hydroxylamine + NADH + 2 H+ -> H2O + NAD + NH3 | cytosol | 1.7.1.10, 1.7.99.1 | mew:MSWAN_2151 or cle:Clole_1194 | -

Genes: haxi:HAALTHF_04080n, csci:HDCHBGLK_01948, blau:DQQ01_08890, blau:DQQ01_08895, abut:Ami103574_14870, rum:CK1_29260, mmq:MmarC5_1528, rto:RTO_03610, cls:CXIVA_15530, rgn:RGna_12240, mew:MSWAN_2151, cle:Clole_1194